34073.0 (lanl/friendlyNets): Carotenoid biosynthesis
Organism: Variovorax paradoxus
3 reactions and 1 gene.
The model file names no subsystems; reactions are grouped by the subsystem or pathway that their identifiers have in BiGG, VMH, KEGG or MetaCyc, so a group may be only a fragment of its pathway.

reaction | equation | compartment | EC | gene rule | PMID
Geranylgeranyl-diphosphate:geranylgeranyl-diphosphate geranylgeranyltransferase | 2 Geranylgeranyl diphosphate => PPi + H+ + Prephytoene diphosphate | cytosol | 2.5.1.32, 2.5.1.99 | UKI11375.1 | -
prephytoene diphosphate:geranylgeranyl-diphosphate geranylgeranyltransferase | Prephytoene diphosphate => 15-cis-Phytoene + PPi + H+ | cytosol | 2.5.1.32 | UKI11375.1 | -
prephytoene diphosphate:geranylgeranyl-diphosphate geranylgeranyltransferase | Prephytoene diphosphate => Phytoene + PPi + H+ | cytosol | 2.5.1.32 | UKI11375.1 | -